# Naphthalene degradation - Escherichia coli O104:H4 2011C-3493 (EAEC)
KEGG pathway esl00626
Organism: Escherichia coli O104:H4 2011C-3493 (EAEC) (Prokaryotes > Bacteria > Enterobacteria > Escherichia)
The steps and any description are KEGG's general ones. This genome's genes are matched to them by orthology.
Class: Metabolism > Xenobiotics biodegradation and metabolism

[Reactions]
* 1-Hydroxymethylnaphthalene => 1-Naphthaldehyde. 1-Hydroxymethylnaphthalene + NAD+ <=> 1-Naphthaldehyde + NADH + H+ (R06917, EC 1.1.1.1). Catalysed by S-(hydroxymethyl)glutathione dehydrogenase / alcohol dehydrogenase: O3K_19695; acetaldehyde dehydrogenase / alcohol dehydrogenase: O3K_14440; alcohol dehydrogenase, propanol-preferring: O3K_13105; alcohol dehydrogenase: O3K_00900.
* (2-Naphthyl)methanol => 2-Naphthaldehyde. (2-Naphthyl)methanol + NAD+ <=> 2-Naphthaldehyde + NADH + H+ (R06927, EC 1.1.1.1). Catalysed by S-(hydroxymethyl)glutathione dehydrogenase / alcohol dehydrogenase: O3K_19695; acetaldehyde dehydrogenase / alcohol dehydrogenase: O3K_14440; alcohol dehydrogenase, propanol-preferring: O3K_13105; alcohol dehydrogenase: O3K_00900.
